One subsystem of Mada85 (Talon-Jost/SynCom), a genome-scale metabolic model of an organism or community that the file does not name: 12 reactions and 8 genes.

- NAD + L-Malate <=> H+ + NADH + Oxaloacetate in the cytosol. (S)-malate:NAD+ oxidoreductase (EC 1.1.1.37), encoded by gnl_DSMZ_unitig_0_quiver_consensus_2477618_2478604.
- Pyruvate + ATP + H2CO3 => Phosphate + H+ + ADP + Oxaloacetate in the cytosol. Pyruvate:carbon-dioxide ligase (ADP-forming) (EC 6.4.1.1), encoded by gnl_DSMZ_unitig_0_quiver_consensus_1970391_1973759.
- L-Malate <=> H2O + Fumarate in the cytosol. (S)-malate hydro-lyase (fumarate-forming) (EC 4.2.1.2), encoded by gnl_DSMZ_unitig_0_quiver_consensus_3124654_3123254.
- Fumarate + Menaquinol 8 => Succinate + Menaquinone 8 in the cytosol. fumarate reductase (EC 1.3.5.1), encoded by gnl_DSMZ_unitig_0_quiver_consensus_2627050_2626478 and gnl_DSMZ_unitig_0_quiver_consensus_2628999_2627053.
- ATP + CoA + Succinate <=> Phosphate + ADP + Succinyl-CoA in the cytosol. Succinate:CoA ligase (ADP-forming) (EC 6.2.1.5), encoded by gnl_DSMZ_unitig_0_quiver_consensus_2492731_2491850 and gnl_DSMZ_unitig_0_quiver_consensus_2493931_2492789.
- H+ + CO2 + Succinyl-CoA + 2 Reducedferredoxin <=> 2-Oxoglutarate + CoA + 2 Oxidizedferredoxin in the cytosol. 2-oxoglutarate synthase (EC 1.2.7.3, 1.2.7.9), encoded by gnl_DSMZ_unitig_0_quiver_consensus_482711_480885.
- Succinate + Ubiquinone-8 => Fumarate + Ubiquinol-8 in the cytosol. fumarate reductase complex (i.e. FRD, involved in anaerobic respiration, repressed in aerobic respiration) (EC 1.3.5.1), encoded by gnl_DSMZ_unitig_0_quiver_consensus_2628999_2627053.
- Fumarate + 2-Demethylmenaquinol 8 => Succinate + 2-Demethylmenaquinone 8 in the cytosol. fumarate reductase (EC 1.3.5.1), encoded by gnl_DSMZ_unitig_0_quiver_consensus_2627050_2626478 and gnl_DSMZ_unitig_0_quiver_consensus_2628999_2627053.
- Succinate + Ubiquinone-6 => Fumarate + Ubiquinol-6 in the cytosol. Succinic dehydrogenase (EC 1.3.5.1), encoded by gnl_DSMZ_unitig_0_quiver_consensus_2628999_2627053.
- Fumarate [cytosol] + mql7 [extracellular space] <=> Succinate [cytosol] + Menaquinone 7 [extracellular space]. succinate dehydrogenase (menaquinol 7:0 proton) (EC 1.3.5.1), encoded by gnl_DSMZ_unitig_0_quiver_consensus_2627050_2626478 and gnl_DSMZ_unitig_0_quiver_consensus_2628999_2627053.
- Fumarate [cytosol] + methymenaquinol 7 [extracellular space] => Succinate [cytosol] + methylmenaquinone 7 [extracellular space]. succinate dehydrogenase (methylmenaquinol 7: 0proton) (EC 1.3.5.1), encoded by gnl_DSMZ_unitig_0_quiver_consensus_2627050_2626478 and gnl_DSMZ_unitig_0_quiver_consensus_2628999_2627053.
- H+ + ATP + CoA + Itaconate <=> Phosphate + ADP + Itaconyl-CoA in the cytosol. Itaconate:CoA ligase (ADP-forming) (EC 6.2.1.5), encoded by gnl_DSMZ_unitig_0_quiver_consensus_2492731_2491850 and gnl_DSMZ_unitig_0_quiver_consensus_2493931_2492789.

Subsystem: incomplete reductive TCA cycle